# Microbial metabolism in diverse environments - Parasphingorhabdus halotolerans (part 1 of 2)
KEGG pathway phao01120
Organism: Parasphingorhabdus halotolerans (Prokaryotes > Bacteria > Alphaproteobacteria > Parasphingorhabdus)
The steps and any description are KEGG's general ones. This genome's genes are matched to them by orthology.
Class: Pathway map

Pentose phosphate pathway, non-oxidative phase, fructose-6P => ribose-5P (module M00007, complete in this genome)
1) D-Fructose 6-phosphate + D-Glyceraldehyde 3-phosphate <=> D-Erythrose 4-phosphate + D-Xylulose 5-phosphate (R01067, EC 2.2.1.1). Catalysed by transketolase: tkt (HF685_01070).
2) D-Erythrose 4-phosphate + D-Fructose 6-phosphate <=> Sedoheptulose 7-phosphate + D-Glyceraldehyde 3-phosphate. Sedoheptulose 7-phosphate + D-Glyceraldehyde 3-phosphate <=> D-Erythrose 4-phosphate + D-Fructose 6-phosphate (R08575, EC 2.2.1.2). Catalysed by transaldolase: fsa (HF685_06545).
3) Sedoheptulose 7-phosphate + D-Glyceraldehyde 3-phosphate <=> D-Ribose 5-phosphate + D-Xylulose 5-phosphate (R01641, EC 2.2.1.1). Catalysed by transketolase: tkt.
4) D-Xylulose 5-phosphate <=> D-Ribulose 5-phosphate. D-Ribulose 5-phosphate <=> D-Xylulose 5-phosphate (R01529, EC 5.1.3.1). Catalysed by ribulose-phosphate 3-epimerase: HF685_12380.
5) D-Ribulose 5-phosphate <=> D-Ribose 5-phosphate. D-Ribose 5-phosphate <=> D-Ribulose 5-phosphate (R01056, EC 5.3.1.6). Catalysed by ribose 5-phosphate isomerase B: rpiB (HF685_00155).

CAM (Crassulacean acid metabolism), dark (module M00168, complete in this genome)
1) Phosphoenolpyruvate + CO2 <=> Oxaloacetate. Orthophosphate + Oxaloacetate <=> H2O + Phosphoenolpyruvate + CO2 (R00345, EC 4.1.1.31). Catalysed by phosphoenolpyruvate carboxylase: ppc (HF685_14915).
2) Oxaloacetate <=> (S)-Malate. (S)-Malate + NAD+ <=> Oxaloacetate + NADH + H+ (R00342, EC 1.1.1.37). Catalysed by malate dehydrogenase: mdh (HF685_10005).

CAM (Crassulacean acid metabolism), light (module M00169, complete in this genome)
1) (S)-Malate <=> Pyruvate + CO2. (S)-Malate + NADP+ <=> Pyruvate + CO2 + NADPH + H+ (R00216, EC 1.1.1.40). Catalysed by malate dehydrogenase (oxaloacetate-decarboxylating)(NADP+): HF685_15260.
2) Pyruvate <=> Phosphoenolpyruvate. ATP + Pyruvate + Orthophosphate <=> AMP + Phosphoenolpyruvate + Diphosphate (R00206, EC 2.7.9.1). Catalysed by pyruvate, orthophosphate dikinase: HF685_02985.

Reductive pentose phosphate cycle (Calvin cycle) (module M00165, partly present)
1) CO2 + D-Ribulose 1,5-bisphosphate <=> 3-Phospho-D-glycerate. Reaction R00024. No gene is listed for this step.
2) 3-Phospho-D-glycerate <=> 3-Phospho-D-glyceroyl phosphate. ATP + 3-Phospho-D-glycerate <=> ADP + 3-Phospho-D-glyceroyl phosphate (R01512, EC 2.7.2.3). Catalysed by phosphoglycerate kinase: HF685_01080.
3) 3-Phospho-D-glyceroyl phosphate <=> D-Glyceraldehyde 3-phosphate. D-Glyceraldehyde 3-phosphate + Orthophosphate + NAD+ <=> 3-Phospho-D-glyceroyl phosphate + NADH + H+ (R01061, EC 1.2.1.12). Catalysed by glyceraldehyde 3-phosphate dehydrogenase (phosphorylating): gap (HF685_01075).
4) D-Glyceraldehyde 3-phosphate <=> Glycerone phosphate (R01015, EC 5.3.1.1). Catalysed by triosephosphate isomerase (TIM): HF685_01295.
5) D-Glyceraldehyde 3-phosphate + Glycerone phosphate <=> D-Fructose 1,6-bisphosphate. D-Fructose 1,6-bisphosphate <=> Glycerone phosphate + D-Glyceraldehyde 3-phosphate (R01068, EC 4.1.2.13). Catalysed by fructose-bisphosphate aldolase, class I: HF685_01085.
6) D-Fructose 1,6-bisphosphate <=> D-Fructose 6-phosphate. D-Fructose 1,6-bisphosphate + H2O <=> D-Fructose 6-phosphate + Orthophosphate (R00762, EC 3.1.3.11). Catalysed by fructose-1,6-bisphosphatase II / sedoheptulose-1,7-bisphosphatase: glpX (HF685_14460).
7) D-Fructose 6-phosphate + D-Glyceraldehyde 3-phosphate <=> D-Erythrose 4-phosphate + D-Xylulose 5-phosphate. Reaction R01067 (tkt), as in step 1 of module M00007.
8) D-Erythrose 4-phosphate + Glycerone phosphate <=> Sedoheptulose 1,7-bisphosphate. Sedoheptulose 1,7-bisphosphate <=> Glycerone phosphate + D-Erythrose 4-phosphate (R01829, EC 4.1.2.13). Catalysed by fructose-bisphosphate aldolase, class I: HF685_01085.
9) From the product of step 7: D-Erythrose 4-phosphate + D-Fructose 6-phosphate <=> Sedoheptulose 7-phosphate + D-Glyceraldehyde 3-phosphate. Reaction R08575 (fsa), as in step 2 of module M00007.
10) From the product of step 8: Sedoheptulose 1,7-bisphosphate <=> Sedoheptulose 7-phosphate. Sedoheptulose 1,7-bisphosphate + H2O <=> Sedoheptulose 7-phosphate + Orthophosphate (R01845, EC 3.1.3.11, 3.1.3.37). Catalysed by fructose-1,6-bisphosphatase II / sedoheptulose-1,7-bisphosphatase: glpX.
11) Sedoheptulose 7-phosphate + D-Glyceraldehyde 3-phosphate <=> D-Ribose 5-phosphate + D-Xylulose 5-phosphate. Reaction R01641 (tkt), as in step 3 of module M00007.
12) D-Ribose 5-phosphate <=> D-Ribulose 5-phosphate. Reaction R01056 (rpiB), as in step 5 of module M00007.
13) From the product of step 11: D-Xylulose 5-phosphate <=> D-Ribulose 5-phosphate. Reaction R01529 (HF685_12380), as in step 4 of module M00007.
14) D-Ribulose 5-phosphate <=> D-Ribulose 1,5-bisphosphate. Reaction R01523. No gene is listed for this step.

Reductive citrate cycle (Arnon-Buchanan cycle) (module M00173, partly present)
1) Acetyl-CoA <=> Pyruvate. 2 Reduced ferredoxin + Acetyl-CoA + CO2 + 2 H+ <=> 2 Oxidized ferredoxin + Pyruvate + CoA (R01196, EC 1.2.7.11). Catalysed by 2-oxoglutarate/2-oxoacid ferredoxin oxidoreductase subunit alpha: HF685_00280; 2-oxoglutarate/2-oxoacid ferredoxin oxidoreductase subunit beta: HF685_00285.
2) Pyruvate <=> Phosphoenolpyruvate. Reaction R00206 (HF685_02985), as in step 2 of module M00169.
3) Phosphoenolpyruvate <=> Oxaloacetate. Reaction R00345 (ppc), as in step 1 of module M00168.
4) Oxaloacetate <=> (S)-Malate. Reaction R00342 (mdh), as in step 2 of module M00168.
5) (S)-Malate <=> Fumarate. (S)-Malate <=> Fumarate + H2O (R01082, EC 4.2.1.2). Catalysed by fumarate hydratase, class I: HF685_07105; fumarate hydratase, class II: fumC (HF685_05720).
6) Fumarate <=> Succinate. Quinone + Succinate <=> Hydroquinone + Fumarate (R02164, EC 1.3.5.1). Catalysed by succinate dehydrogenase flavoprotein subunit: HF685_04250; succinate dehydrogenase iron-sulfur subunit: HF685_10035; succinate dehydrogenase cytochrome b subunit: sdhC (HF685_04260); succinate dehydrogenase membrane anchor subunit: sdhD (HF685_04255).
7) Succinate <=> Succinyl-CoA. ATP + Succinate + CoA <=> ADP + Orthophosphate + Succinyl-CoA (R00405, EC 6.2.1.5). Catalysed by succinyl-CoA synthetase alpha subunit: sucD (HF685_09995); succinyl-CoA synthetase beta subunit: sucC (HF685_11290).
8) Succinyl-CoA <=> 2-Oxoglutarate. 2 Reduced ferredoxin + Succinyl-CoA + CO2 + 2 H+ <=> 2 Oxidized ferredoxin + 2-Oxoglutarate + CoA (R01197, EC 1.2.7.11, 1.2.7.3). Catalysed by 2-oxoglutarate/2-oxoacid ferredoxin oxidoreductase subunit alpha: HF685_00280; 2-oxoglutarate/2-oxoacid ferredoxin oxidoreductase subunit beta: HF685_00285.
9) 2-Oxoglutarate <=> Isocitrate. Isocitrate + NADP+ <=> 2-Oxoglutarate + CO2 + NADPH + H+ (R00267, EC 1.1.1.42). Catalysed by isocitrate dehydrogenase: HF685_15990.
10) Isocitrate <=> cis-Aconitate. Reaction R01900. No gene is listed for this step.
11) cis-Aconitate <=> Citrate. Reaction R01325. No gene is listed for this step.
12) Citrate <=> (3S)-Citryl-CoA. Reaction R01322. No gene is listed for this step.
13) (3S)-Citryl-CoA <=> Oxaloacetate + Acetyl-CoA. Reaction R00354. No gene is listed for this step.

Pentose phosphate pathway (Pentose phosphate cycle) (module M00004, partly present)
1) beta-D-Glucose 6-phosphate <=> D-Glucono-1,5-lactone 6-phosphate. Reaction R02736 or R10907. No gene is listed for this step.
2) D-Glucono-1,5-lactone 6-phosphate <=> 6-Phospho-D-gluconate. D-Glucono-1,5-lactone 6-phosphate + H2O <=> 6-Phospho-D-gluconate (R02035, EC 3.1.1.31). Catalysed by 6-phosphogluconolactonase: HF685_12180.
3) 6-Phospho-D-gluconate <=> D-Ribulose 5-phosphate. Reaction R01528 or R10221. No gene is listed for this step.
4) D-Ribulose 5-phosphate <=> D-Xylulose 5-phosphate. Reaction R01529 (HF685_12380), as in step 4 of module M00007.
5) From the product of step 3: D-Ribulose 5-phosphate <=> D-Ribose 5-phosphate. Reaction R01056 (rpiB), as in step 5 of module M00007.
6) D-Ribose 5-phosphate + D-Xylulose 5-phosphate <=> Sedoheptulose 7-phosphate + D-Glyceraldehyde 3-phosphate. Reaction R01641 (tkt), as in step 3 of module M00007.
7) Sedoheptulose 7-phosphate + D-Glyceraldehyde 3-phosphate <=> D-Erythrose 4-phosphate + D-Fructose 6-phosphate. Reaction R08575 (fsa), as in step 2 of module M00007.
8) D-Erythrose 4-phosphate + D-Xylulose 5-phosphate <=> D-Fructose 6-phosphate + D-Glyceraldehyde 3-phosphate. Reaction R01067 (tkt), as in step 1 of module M00007.
9) D-Fructose 6-phosphate <=> alpha-D-Glucose 6-phosphate. alpha-D-Glucose 6-phosphate <=> D-Fructose 6-phosphate (R13199, EC 5.3.1.9). Catalysed by glucose-6-phosphate isomerase: pgi (HF685_02370).
10) alpha-D-Glucose 6-phosphate <=> beta-D-Glucose 6-phosphate (R02739, EC 5.3.1.9). Catalysed by glucose-6-phosphate isomerase: pgi.

Phenylacetate degradation, phenylaxetate => acetyl-CoA/succinyl-CoA (module M00878, partly present)
1) Phenylacetic acid <=> Phenylacetyl-CoA. ATP + Phenylacetic acid + CoA <=> AMP + Diphosphate + Phenylacetyl-CoA (R02539, EC 6.2.1.30). Catalysed by phenylacetate-CoA ligase: HF685_09460.
2) Phenylacetyl-CoA <=> 2-(1,2-Epoxy-1,2-dihydrophenyl)acetyl-CoA. Reaction R09838. No gene is listed for this step.
3) 2-(1,2-Epoxy-1,2-dihydrophenyl)acetyl-CoA <=> 2-Oxepin-2(3H)-ylideneacetyl-CoA (R09837, EC 5.3.3.18). Catalysed by 2-(1,2-epoxy-1,2-dihydrophenyl)acetyl-CoA isomerase: HF685_02335.
4) 2-Oxepin-2(3H)-ylideneacetyl-CoA <=> 3-Oxo-5,6-dehydrosuberyl-CoA semialdehyde. Reaction R09836. No gene is listed for this step.
5) 3-Oxo-5,6-dehydrosuberyl-CoA semialdehyde <=> 3-Oxo-5,6-dehydrosuberyl-CoA. Reaction R09820. No gene is listed for this step.
6) 3-Oxo-5,6-dehydrosuberyl-CoA <=> 5-Carboxy-2-pentenoyl-CoA. 3-Oxo-5,6-dehydrosuberyl-CoA + CoA <=> 5-Carboxy-2-pentenoyl-CoA + Acetyl-CoA (R09839, EC 2.3.1.223). Catalysed by 2-(1,2-epoxy-1,2-dihydrophenyl)acetyl-CoA isomerase: HF685_02335.
7) 5-Carboxy-2-pentenoyl-CoA <=> (3S)-3-Hydroxyadipyl-CoA. 5-Carboxy-2-pentenoyl-CoA + H2O <=> (3S)-3-Hydroxyadipyl-CoA (R06942, EC 4.2.1.17). Catalysed by enoyl-CoA hydratase: HF685_06630; 3-hydroxyacyl-CoA dehydrogenase / enoyl-CoA hydratase / 3-hydroxybutyryl-CoA epimerase: HF685_10685.
8) (3S)-3-Hydroxyadipyl-CoA <=> 3-Oxoadipyl-CoA. (3S)-3-Hydroxyadipyl-CoA + NAD+ <=> 3-Oxoadipyl-CoA + NADH + H+ (R06941, EC 1.1.1.157, 1.1.1.35). Catalysed by 3-hydroxybutyryl-CoA dehydrogenase: HF685_14965; 3-hydroxyacyl-CoA dehydrogenase / enoyl-CoA hydratase / 3-hydroxybutyryl-CoA epimerase: HF685_10685.
9) 3-Oxoadipyl-CoA <=> Succinyl-CoA. Reaction R00829. No gene is listed for this step.

Assimilatory sulfate reduction, sulfate => H2S (module M00176, partly present)
1) Sulfate <=> Adenylyl sulfate. ATP + Sulfate <=> Diphosphate + Adenylyl sulfate (R00529, EC 2.7.7.4). Catalysed by bifunctional enzyme CysN/CysC: cysN (HF685_04950); sulfate adenylyltransferase subunit 2: cysD (HF685_04945).
2) Adenylyl sulfate <=> 3'-Phosphoadenylyl sulfate. ATP + Adenylyl sulfate <=> ADP + 3'-Phosphoadenylyl sulfate (R00509, EC 2.7.1.25). Catalysed by bifunctional enzyme CysN/CysC: cysN.
3) 3'-Phosphoadenylyl sulfate <=> Sulfite. Thioredoxin + 3'-Phosphoadenylyl sulfate <=> Thioredoxin disulfide + Sulfite + Adenosine 3',5'-bisphosphate (R02021, EC 1.8.4.8). Catalysed by phosphoadenosine phosphosulfate reductase: HF685_03990.
4) Sulfite <=> Hydrogen sulfide. Hydrogen sulfide + 3 NADP+ + 3 H2O <=> Sulfite + 3 NADPH + 3 H+ (R00858, EC 1.8.1.2). Catalysed by sulfite reductase (NADPH) hemoprotein beta-component: HF685_03980.

Semi-phosphorylative Entner-Doudoroff pathway, gluconate => glycerate-3P (module M00308, partly present)
1) D-Gluconic acid <=> 2-Dehydro-3-deoxy-D-gluconate. Reaction R01538. No gene is listed for this step.
2) 2-Dehydro-3-deoxy-D-gluconate <=> 2-Dehydro-3-deoxy-6-phospho-D-gluconate. ATP + 2-Dehydro-3-deoxy-D-gluconate <=> ADP + 2-Dehydro-3-deoxy-6-phospho-D-gluconate (R01541, EC 2.7.1.45). Catalysed by 2-dehydro-3-deoxygluconokinase: HF685_13585.
3) 2-Dehydro-3-deoxy-6-phospho-D-gluconate <=> D-Glyceraldehyde 3-phosphate + Pyruvate (R05605, EC 4.1.2.14). Catalysed by 2-dehydro-3-deoxyphosphogluconate aldolase / (4S)-4-hydroxy-2-oxoglutarate aldolase: eda (HF685_13580).
4) D-Glyceraldehyde 3-phosphate <=> 3-Phospho-D-glyceroyl phosphate. Reaction R01061 (gap), as in step 3 of module M00165.
5) 3-Phospho-D-glyceroyl phosphate <=> 3-Phospho-D-glycerate. Reaction R01512 (HF685_01080), as in step 2 of module M00165.

Dissimilatory nitrate reduction, nitrate => ammonia (module M00530, partly present)
1) Nitrate <=> Nitrite. Nitrite + Acceptor + H2O <=> Nitrate + Reduced acceptor (R00798, EC 1.7.99.-). Catalysed by nitrate reductase / nitrite oxidoreductase, alpha subunit: HF685_14345; nitrate reductase / nitrite oxidoreductase, beta subunit: narH (HF685_14340); nitrate reductase gamma subunit: narI (HF685_14330). Alternatively: Nitrate + Hydroquinone <=> Nitrite + Quinone + H2O (R09497, EC 1.7.5.1). Catalysed by nitrate reductase / nitrite oxidoreductase, alpha subunit: HF685_14345; nitrate reductase / nitrite oxidoreductase, beta subunit: narH; nitrate reductase gamma subunit: narI.
2) Nitrite <=> Ammonia. Reaction R00787 or R05712. No gene is listed for this step.

Further reactions
- Acetyl-CoA <=> Malonyl-CoA. ATP + Acetyl-CoA + HCO3- <=> ADP + Orthophosphate + Malonyl-CoA (R00742, EC 6.4.1.2). Catalysed by acetyl-CoA carboxylase, biotin carboxylase subunit: accC (HF685_12700); acetyl-CoA carboxylase carboxyl transferase subunit alpha: HF685_06305; acetyl-CoA carboxylase carboxyl transferase subunit beta: HF685_00435; acetyl-CoA carboxylase biotin carboxyl carrier protein: accB (HF685_12705).
- 3-Hydroxypropionyl-CoA <=> Propenoyl-CoA. 3-Hydroxypropionyl-CoA <=> Propenoyl-CoA + H2O (R03045, EC 4.2.1.17). Catalysed by enoyl-CoA hydratase: HF685_06630; 3-hydroxyacyl-CoA dehydrogenase / enoyl-CoA hydratase / 3-hydroxybutyryl-CoA epimerase: HF685_10685.
- Propanoyl-CoA <=> (S)-Methylmalonyl-CoA. ATP + Propanoyl-CoA + HCO3- <=> ADP + Orthophosphate + (S)-Methylmalonyl-CoA (R01859, EC 6.4.1.3). Catalysed by propionyl-CoA carboxylase alpha subunit: HF685_02310; propionyl-CoA carboxylase beta subunit: HF685_02360.
- (R)-Methylmalonyl-CoA <=> Succinyl-CoA (R00833, EC 5.4.99.2). Catalysed by methylmalonyl-CoA mutase: scpA (HF685_02325).
- Crotonoyl-CoA <=> (S)-3-Hydroxybutanoyl-CoA. (S)-3-Hydroxybutanoyl-CoA <=> Crotonoyl-CoA + H2O (R03026, EC 4.2.1.17). Catalysed by enoyl-CoA hydratase: HF685_06630; 3-hydroxyacyl-CoA dehydrogenase / enoyl-CoA hydratase / 3-hydroxybutyryl-CoA epimerase: HF685_10685.
- (S)-3-Hydroxybutanoyl-CoA <=> Acetoacetyl-CoA. (S)-3-Hydroxybutanoyl-CoA + NAD+ <=> Acetoacetyl-CoA + NADH + H+ (R01975, EC 1.1.1.35). Catalysed by 3-hydroxyacyl-CoA dehydrogenase / enoyl-CoA hydratase / 3-hydroxybutyryl-CoA epimerase: HF685_10685; 3-hydroxyacyl-CoA dehydrogenase: HF685_14000.
- Acetoacetyl-CoA <=> Acetyl-CoA. 2 Acetyl-CoA <=> CoA + Acetoacetyl-CoA (R00238, EC 2.3.1.9). Catalysed by acetyl-CoA C-acetyltransferase: HF685_03915, HF685_05580, HF685_09165, HF685_10690, HF685_12205, HF685_12240, HF685_14015.
- 2-Hydroxy-2,4-pentadienoate <=> 4-Hydroxy-2-oxopentanoate. 2-Hydroxy-2,4-pentadienoate + H2O <=> 4-Hydroxy-2-oxopentanoate (R02601, EC 4.2.1.80). Catalysed by 2-keto-4-pentenoate hydratase: HF685_03895; 2-oxopent-4-enoate/cis-2-oxohex-4-enoate hydratase: HF685_05520.
- 4-Hydroxy-2-oxopentanoate <=> Pyruvate + Acetaldehyde. Acetaldehyde + Pyruvate <=> 4-Hydroxy-2-oxopentanoate (R00750, EC 4.1.3.39). Catalysed by 4-hydroxy 2-oxovalerate aldolase: dmpG (HF685_05510).
- Acetaldehyde <=> Acetyl-CoA. Acetaldehyde + CoA + NAD+ <=> Acetyl-CoA + NADH + H+ (R00228, EC 1.2.1.10). Catalysed by acetaldehyde dehydrogenase: HF685_05515.
- 2-Hydroxy-cis-hex-2,4-dienoate <=> 4-Hydroxy-2-oxohexanoic acid. 2-Hydroxy-cis-hex-2,4-dienoate + H2O <=> 4-Hydroxy-2-oxohexanoic acid (R05864, EC 4.2.1.132). Catalysed by 2-oxopent-4-enoate/cis-2-oxohex-4-enoate hydratase: HF685_05520.
- Oxaloacetate + Acetyl-CoA <=> Citrate. Citrate + CoA <=> Acetyl-CoA + H2O + Oxaloacetate (R00351, EC 2.3.3.1). Catalysed by citrate synthase: HF685_01235.
- Isocitrate <=> Oxalosuccinate. Isocitrate + NADP+ <=> Oxalosuccinate + NADPH + H+ (R01899, EC 1.1.1.42). Catalysed by isocitrate dehydrogenase: HF685_15990.
- Oxalosuccinate <=> 2-Oxoglutarate. Oxalosuccinate <=> 2-Oxoglutarate + CO2 (R00268, EC 1.1.1.42). Catalysed by isocitrate dehydrogenase: HF685_15990.
- 2-Oxoglutarate <=> L-Glutamate. L-Glutamate + NADP+ + H2O <=> 2-Oxoglutarate + Ammonia + NADPH + H+ (R00248, EC 1.4.1.13, 1.4.1.4). Catalysed by glutamate dehydrogenase (NADP+): gdhA (HF685_07880); glutamate synthase (NADPH) large chain: gltB (HF685_04660), gltB (HF685_11630); glutamate synthase (NADPH) small chain: HF685_04655, HF685_11640.
- Glycine <=> L-Serine. 5,10-Methylenetetrahydrofolate + Glycine + H2O <=> Tetrahydrofolate + L-Serine (R00945, EC 2.1.2.1). Catalysed by glycine hydroxymethyltransferase: HF685_00160.
- Hydroxypyruvate <=> D-Glycerate. D-Glycerate + NAD+ <=> Hydroxypyruvate + NADH + H+ (R01388, EC 1.1.1.26). Catalysed by glyoxylate reductase: HF685_03925.
- trans-Cinnamate <=> cis-3-(3-Carboxyethenyl)-3,5-cyclohexadiene-1,2-diol. trans-Cinnamate + Oxygen + NADH + H+ <=> cis-3-(3-Carboxyethenyl)-3,5-cyclohexadiene-1,2-diol + NAD+ (R06783, EC 1.14.12.19). Catalysed by 3-phenylpropionate/trans-cinnamate dioxygenase ferredoxin reductase component: HF685_03335.
- Acetate <=> Acetyl-CoA. ATP + Acetate + CoA <=> AMP + Diphosphate + Acetyl-CoA (R00235, EC 6.2.1.1). Catalysed by acetyl-CoA synthetase: acs (HF685_11190).
- 10-Formyltetrahydrofolate <=> 5,10-Methenyltetrahydrofolate. 5,10-Methenyltetrahydrofolate + H2O <=> 10-Formyltetrahydrofolate + H+ (R01655, EC 3.5.4.9). Catalysed by methylenetetrahydrofolate dehydrogenase (NADP+) / methenyltetrahydrofolate cyclohydrolase: folD (HF685_15280).
- 5,10-Methenyltetrahydrofolate <=> 5,10-Methylenetetrahydrofolate. 5,10-Methylenetetrahydrofolate + NADP+ <=> 5,10-Methenyltetrahydrofolate + NADPH (R01220, EC 1.5.1.5). Catalysed by methylenetetrahydrofolate dehydrogenase (NADP+) / methenyltetrahydrofolate cyclohydrolase: folD.
- 5,10-Methylenetetrahydrofolate <=> 5-Methyltetrahydrofolate. 5-Methyltetrahydrofolate + NAD+ <=> 5,10-Methylenetetrahydrofolate + NADH + H+ (R07168, EC 1.5.1.54). Catalysed by methylenetetrahydrofolate reductase (NADH): metF (HF685_07510).
- (2R)-3-Sulfolactate <=> 3-Sulfopyruvate. (2R)-3-Sulfolactate + NAD+ <=> 3-Sulfopyruvate + NADH + H+ (R07136, EC 1.1.1.37). Catalysed by malate dehydrogenase: mdh.
- L-Aspartate <=> 4-Phospho-L-aspartate. ATP + L-Aspartate <=> ADP + 4-Phospho-L-aspartate (R00480, EC 2.7.2.4). Catalysed by aspartate kinase: HF685_11590.
- 4-Phospho-L-aspartate <=> L-Aspartate 4-semialdehyde. L-Aspartate 4-semialdehyde + Orthophosphate + NADP+ <=> 4-Phospho-L-aspartate + NADPH + H+ (R02291, EC 1.2.1.11). Catalysed by aspartate-semialdehyde dehydrogenase: HF685_02560.
- 3-Oxopropanoate <=> Acetyl-CoA. 3-Oxopropanoate + CoA + NAD+ <=> Acetyl-CoA + CO2 + NADH + H+ (R00705, EC 1.2.1.18, 1.2.1.27). Catalysed by malonate-semialdehyde dehydrogenase (acetylating) / methylmalonate-semialdehyde dehydrogenase: HF685_06660.
- 3-Oxopropanoate <=> Acetyl-CoA. 3-Oxopropanoate + CoA + NADP+ <=> Acetyl-CoA + CO2 + NADPH + H+ (R00706, EC 1.2.1.18). Catalysed by malonate-semialdehyde dehydrogenase (acetylating) / methylmalonate-semialdehyde dehydrogenase: HF685_06660.
- D-Fructose 6-phosphate <=> D-Fructose 1,6-bisphosphate. ATP + D-Fructose 6-phosphate <=> ADP + D-Fructose 1,6-bisphosphate (R00756, EC 2.7.1.11). Catalysed by ATP-dependent phosphofructokinase / diphosphate-dependent phosphofructokinase: HF685_00475.
- 6-Phospho-D-gluconate <=> 2-Dehydro-3-deoxy-6-phospho-D-gluconate. 6-Phospho-D-gluconate <=> 2-Dehydro-3-deoxy-6-phospho-D-gluconate + H2O (R02036, EC 4.2.1.12). Catalysed by phosphogluconate dehydratase: HF685_15385.
- Oxaloacetate <=> Phosphoenolpyruvate. ATP + Oxaloacetate <=> ADP + Phosphoenolpyruvate + CO2 (R00341, EC 4.1.1.49). Catalysed by phosphoenolpyruvate carboxykinase (ATP): HF685_03175.
- 3-(Methylthio)propanoyl-CoA <=> 3-(Methylthio)acryloyl-CoA. 3-(Methylthio)propanoyl-CoA + Acceptor <=> 3-(Methylthio)acryloyl-CoA + Reduced acceptor (R11130, EC 1.3.99.41). Catalysed by 3-(methylsulfanyl)propanoyl-CoA dehydrogenase: HF685_00345, HF685_12895.
- Acetaldehyde <=> Acetate. Acetaldehyde + NAD+ + H2O <=> Acetate + NADH + H+ (R00710, EC 1.2.1.3). Catalysed by aldehyde dehydrogenase (NAD+): HF685_05265, HF685_15215.
- Glycolate <=> Glyoxylate. Glycolate + NAD+ <=> Glyoxylate + NADH + H+ (R00717, EC 1.1.1.26). Catalysed by glyoxylate reductase: HF685_03925.
- Fumarate + Acetoacetate <=> 4-Fumarylacetoacetate. Acetoacetate + Fumarate <=> 4-Fumarylacetoacetate + H2O (R01364, EC 3.7.1.2). Catalysed by fumarylacetoacetate (FAA) hydrolase: HF685_12255.
- (S)-Malate <=> Glyoxylate. (S)-Malate + CoA <=> Acetyl-CoA + H2O + Glyoxylate (R00472, EC 2.3.3.9). Catalysed by malate synthase: HF685_15790.
- Pyruvate <=> Acetyl-CoA. Pyruvate + CoA + NAD+ <=> Acetyl-CoA + CO2 + NADH + H+ (R00209, EC 1.2.1.104). Catalysed by pyruvate dehydrogenase E1 component subunit alpha: pdhA (HF685_01795); pyruvate dehydrogenase E1 component subunit beta: HF685_01800; pyruvate dehydrogenase E1 component: HF685_04985; dihydrolipoyl dehydrogenase: lpdA (HF685_02265).
- (S)-3-Hydroxybutanoyl-CoA <=> Acetoacetyl-CoA. (S)-3-Hydroxybutanoyl-CoA + NADP+ <=> Acetoacetyl-CoA + NADPH + H+ (R01976, EC 1.1.1.157). Catalysed by 3-hydroxybutyryl-CoA dehydrogenase: HF685_14965.
- L-Glutamate <=> L-Glutamine. 2 L-Glutamate + NADP+ <=> L-Glutamine + 2-Oxoglutarate + NADPH + H+ (R00114, EC 1.4.1.13). Catalysed by glutamate synthase (NADPH) large chain: gltB; glutamate synthase (NADPH) small chain: HF685_04655, HF685_11640.
- L-Glutamate <=> 2-Oxoglutarate. L-Glutamate + NAD+ + H2O <=> 2-Oxoglutarate + Ammonia + NADH + H+ (R00243, EC 1.4.1.2). Catalysed by glutamate dehydrogenase: HF685_09690.
- 2-Oxoglutarate <=> Succinyl-CoA. 2-Oxoglutarate + CoA + NAD+ <=> Succinyl-CoA + CO2 + NADH + H+ (R08549, EC 1.2.1.105). Catalysed by dihydrolipoyl dehydrogenase: lpdA; 2-oxoglutarate dehydrogenase E2 component (dihydrolipoamide succinyltransferase): odhB (HF685_09985).
- L-Glutamate <=> L-Glutamyl-tRNA(Glu). tRNA(Glu) + L-Glutamate + ATP <=> L-Glutamyl-tRNA(Glu) + Diphosphate + AMP (R05578, EC 6.1.1.17). Catalysed by glutamyl-tRNA synthetase: HF685_01240.
- 5-Aminolevulinate <=> Porphobilinogen. 2 5-Aminolevulinate <=> Porphobilinogen + 2 H2O (R00036, EC 4.2.1.24). Catalysed by porphobilinogen synthase: hemB (HF685_12825).
- Porphobilinogen <=> Hydroxymethylbilane. 4 Porphobilinogen + H2O <=> Hydroxymethylbilane + 4 Ammonia (R00084, EC 2.5.1.61). Catalysed by hydroxymethylbilane synthase: hemC (HF685_13910).
- Hydroxymethylbilane <=> Uroporphyrinogen III. Hydroxymethylbilane <=> Uroporphyrinogen III + H2O (R03165, EC 4.2.1.75). Catalysed by uroporphyrinogen-III synthase: HF685_13915.
- Uroporphyrinogen III <=> Precorrin 2. 2 S-Adenosyl-L-methionine + Uroporphyrinogen III <=> 2 S-Adenosyl-L-homocysteine + Precorrin 2 (R03194, EC 2.1.1.107). Catalysed by uroporphyrin-III C-methyltransferase / precorrin-2 dehydrogenase / sirohydrochlorin ferrochelatase: HF685_09190; uroporphyrin-III C-methyltransferase: cobA (HF685_03970).
- Precorrin 2 <=> Sirohydrochlorin. Precorrin 2 + NAD+ <=> Sirohydrochlorin + NADH + H+ (R03947, EC 1.3.1.76). Catalysed by uroporphyrin-III C-methyltransferase / precorrin-2 dehydrogenase / sirohydrochlorin ferrochelatase: HF685_09190.
- Isocitrate <=> Glyoxylate. Isocitrate <=> Succinate + Glyoxylate (R00479, EC 4.1.3.1). Catalysed by isocitrate/methylisocitrate lyase: HF685_04805.
- 3-Phospho-D-glycerate <=> 3-Phosphonooxypyruvate. 3-Phospho-D-glycerate + NAD+ <=> 3-Phosphonooxypyruvate + NADH + H+ (R01513, EC 1.1.1.95). Catalysed by D-3-phosphoglycerate dehydrogenase / 2-oxoglutarate reductase: HF685_09805.
- D-Fructose 6-phosphate <=> D-Fructose 1,6-bisphosphate. Diphosphate + D-Fructose 6-phosphate <=> Orthophosphate + D-Fructose 1,6-bisphosphate (R00764, EC 2.7.1.90). Catalysed by ATP-dependent phosphofructokinase / diphosphate-dependent phosphofructokinase: HF685_00475.
- D-Ribose 5-phosphate <=> 5-Phospho-alpha-D-ribose 1-diphosphate. ATP + D-Ribose 5-phosphate <=> AMP + 5-Phospho-alpha-D-ribose 1-diphosphate (R01049, EC 2.7.6.1). Catalysed by ribose-phosphate pyrophosphokinase: HF685_10890.
